Reactions with no subsystem in Escherichia coli str. K-12 substr. MG1655 (part 66 of 91)
Subsystem of iML1515_RBA (SchubertP/DeleteriousGenes), a genome-scale metabolic model of Escherichia coli str. K-12 substr. MG1655. It holds 5462 reactions and 1613 genes.

- 0.001 N-Formylmethionyl-tRNA [cytosol] + 0.555 GTP [cytosol] + 0.834 H2O [cytosol] + 0.029 L-Alanyl-tRNA(Ala) [cytosol] + 0.001 L-Cysteinyl-tRNA(Cys) [cytosol] + 0.013 L-Aspartyl-tRNA(Asp) [cytosol] + 0.003 L-Glutamyl-tRNA(Glu) [cytosol] + 0.013 L-Phenylalanyl-tRNA(Phe) [cytosol] + 0.022 Glycyl-tRNA(Gly) [cytosol] + 0.011 L-Histidyl-tRNA(His) [cytosol] + 0.018 L-Isoleucyl-tRNA(Ile) [cytosol] + 0.045 L-Leucyl-tRNA(Leu) [cytosol] + 0.014 L-Methionyl-tRNA (Met) [cytosol] + 0.004 L-Asparaginyl-tRNA(Asn) [cytosol] + 0.01 L-Prolyl-tRNA(Pro) [cytosol] + 0.008 L-Glutaminyl-tRNA(Gln) [cytosol] + 0.016 L-Arginyl-tRNA(Arg) [cytosol] + 0.02 L-Seryl-tRNA(Ser) [cytosol] + 0.014 L-Threonyl-tRNA(Thr) [cytosol] + 0.024 L-Valyl-tRNA(Val) [cytosol] + 0.009 L-Tryptophanyl-tRNA(Trp) [cytosol] + 0.003 L-Tyrosyl-tRNA(Tyr) [cytosol] + 0.277 ATP [cytosol] => 0.015 TRNA(Met) [cytosol] + 0.001 L-Methionine [cytosol] + 0.001 Formate [cytosol] + 0.555 GDP [cytosol] + 0.832 Phosphate [cytosol] + 1.11 H+ [cytosol] + 0.029 TRNA(Ala) [cytosol] + 0.001 TRNA(Cys) [cytosol] + 0.013 TRNA(Asp) [cytosol] + 0.003 TRNA (Glu) [cytosol] + 0.013 TRNA(Phe) [cytosol] + 0.022 TRNA(Gly) [cytosol] + 0.011 TRNA(His) [cytosol] + 0.018 TRNA(Ile) [cytosol] + 0.045 TRNA(Leu) [cytosol] + 0.004 TRNA Asn C10H17O10PR2 [cytosol] + 0.01 TRNA(Pro) [cytosol] + 0.008 TRNA(Gln) [cytosol] + 0.016 TRNA(Arg) [cytosol] + 0.02 TRNA(Ser) [cytosol] + 0.014 TRNA(Thr) [cytosol] + 0.024 TRNA(Val) [cytosol] + 0.009 TRNA(Trp) [cytosol] + 0.003 TRNA(Tyr) [cytosol] + 0.277 capacity pm_translation [cytosol] + 0.277 ADP [cytosol] + 0.0277 capacity pm_folding [cytosol] + macromolecule b3478 (P0AFA9) [inner membrane]. production reaction for b3478 (µmol), no gene assigned.
- 0.001 N-Formylmethionyl-tRNA [cytosol] + 0.509 GTP [cytosol] + 0.765 H2O [cytosol] + 0.034 L-Alanyl-tRNA(Ala) [cytosol] + 0.004 L-Cysteinyl-tRNA(Cys) [cytosol] + 0.012 L-Aspartyl-tRNA(Asp) [cytosol] + 0.012 L-Glutamyl-tRNA(Glu) [cytosol] + 0.004 L-Phenylalanyl-tRNA(Phe) [cytosol] + 0.02 Glycyl-tRNA(Gly) [cytosol] + 0.007 L-Histidyl-tRNA(His) [cytosol] + 0.014 L-Isoleucyl-tRNA(Ile) [cytosol] + 0.008 L-Lysine-tRNA (Lys) [cytosol] + 0.033 L-Leucyl-tRNA(Leu) [cytosol] + 0.013 L-Methionyl-tRNA (Met) [cytosol] + 0.005 L-Asparaginyl-tRNA(Asn) [cytosol] + 0.013 L-Prolyl-tRNA(Pro) [cytosol] + 0.012 L-Glutaminyl-tRNA(Gln) [cytosol] + 0.012 L-Arginyl-tRNA(Arg) [cytosol] + 0.013 L-Seryl-tRNA(Ser) [cytosol] + 0.016 L-Threonyl-tRNA(Thr) [cytosol] + 0.02 L-Valyl-tRNA(Val) [cytosol] + 0.002 L-Tyrosyl-tRNA(Tyr) [cytosol] + 0.254 ATP [cytosol] => 0.014 TRNA(Met) [cytosol] + 0.001 L-Methionine [cytosol] + 0.001 Formate [cytosol] + 0.509 GDP [cytosol] + 0.763 Phosphate [cytosol] + 1.018 H+ [cytosol] + 0.034 TRNA(Ala) [cytosol] + 0.004 TRNA(Cys) [cytosol] + 0.012 TRNA(Asp) [cytosol] + 0.012 TRNA (Glu) [cytosol] + 0.004 TRNA(Phe) [cytosol] + 0.02 TRNA(Gly) [cytosol] + 0.007 TRNA(His) [cytosol] + 0.014 TRNA(Ile) [cytosol] + 0.008 TRNA(Lys) [cytosol] + 0.033 TRNA(Leu) [cytosol] + 0.005 TRNA Asn C10H17O10PR2 [cytosol] + 0.013 TRNA(Pro) [cytosol] + 0.012 TRNA(Gln) [cytosol] + 0.012 TRNA(Arg) [cytosol] + 0.013 TRNA(Ser) [cytosol] + 0.016 TRNA(Thr) [cytosol] + 0.02 TRNA(Val) [cytosol] + 0.002 TRNA(Tyr) [cytosol] + 0.254 capacity pm_translation [cytosol] + 0.254 ADP [cytosol] + 0.0254 capacity pm_folding [cytosol] + macromolecule b3479 (P33593) [inner membrane]. production reaction for b3479 (µmol), no gene assigned.
- 0.001 N-Formylmethionyl-tRNA [cytosol] + 0.537 GTP [cytosol] + 0.807 H2O [cytosol] + 0.021 L-Alanyl-tRNA(Ala) [cytosol] + 0.004 L-Cysteinyl-tRNA(Cys) [cytosol] + 0.011 L-Aspartyl-tRNA(Asp) [cytosol] + 0.013 L-Glutamyl-tRNA(Glu) [cytosol] + 0.008 L-Phenylalanyl-tRNA(Phe) [cytosol] + 0.018 Glycyl-tRNA(Gly) [cytosol] + 0.007 L-Histidyl-tRNA(His) [cytosol] + 0.009 L-Isoleucyl-tRNA(Ile) [cytosol] + 0.015 L-Lysine-tRNA (Lys) [cytosol] + 0.041 L-Leucyl-tRNA(Leu) [cytosol] + 0.006 L-Methionyl-tRNA (Met) [cytosol] + 0.01 L-Asparaginyl-tRNA(Asn) [cytosol] + 0.009 L-Prolyl-tRNA(Pro) [cytosol] + 0.018 L-Glutaminyl-tRNA(Gln) [cytosol] + 0.023 L-Arginyl-tRNA(Arg) [cytosol] + 0.018 L-Seryl-tRNA(Ser) [cytosol] + 0.011 L-Threonyl-tRNA(Thr) [cytosol] + 0.024 L-Valyl-tRNA(Val) [cytosol] + 0.001 L-Tryptophanyl-tRNA(Trp) [cytosol] + 0.001 L-Tyrosyl-tRNA(Tyr) [cytosol] + 0.268 ATP [cytosol] => 0.007 TRNA(Met) [cytosol] + 0.001 L-Methionine [cytosol] + 0.001 Formate [cytosol] + 0.537 GDP [cytosol] + 0.805 Phosphate [cytosol] + 1.074 H+ [cytosol] + 0.021 TRNA(Ala) [cytosol] + 0.004 TRNA(Cys) [cytosol] + 0.011 TRNA(Asp) [cytosol] + 0.013 TRNA (Glu) [cytosol] + 0.008 TRNA(Phe) [cytosol] + 0.018 TRNA(Gly) [cytosol] + 0.007 TRNA(His) [cytosol] + 0.009 TRNA(Ile) [cytosol] + 0.015 TRNA(Lys) [cytosol] + 0.041 TRNA(Leu) [cytosol] + 0.01 TRNA Asn C10H17O10PR2 [cytosol] + 0.009 TRNA(Pro) [cytosol] + 0.018 TRNA(Gln) [cytosol] + 0.023 TRNA(Arg) [cytosol] + 0.018 TRNA(Ser) [cytosol] + 0.011 TRNA(Thr) [cytosol] + 0.024 TRNA(Val) [cytosol] + 0.001 TRNA(Trp) [cytosol] + 0.001 TRNA(Tyr) [cytosol] + 0.268 capacity pm_translation [cytosol] + 0.268 ADP [cytosol] + 0.0268 capacity pm_folding [cytosol] + macromolecule b3480 (P33594) [inner membrane]. production reaction for b3480 (µmol), no gene assigned.
- 0.001 N-Formylmethionyl-tRNA + 1.081 GTP + 1.623 H2O + 0.026 L-Alanyl-tRNA(Ala) + 0.01 L-Cysteinyl-tRNA(Cys) + 0.035 L-Aspartyl-tRNA(Asp) + 0.025 L-Glutamyl-tRNA(Glu) + 0.023 L-Phenylalanyl-tRNA(Phe) + 0.034 Glycyl-tRNA(Gly) + 0.014 L-Histidyl-tRNA(His) + 0.051 L-Isoleucyl-tRNA(Ile) + 0.026 L-Lysine-tRNA (Lys) + 0.039 L-Leucyl-tRNA(Leu) + 0.018 L-Methionyl-tRNA (Met) + 0.05 L-Asparaginyl-tRNA(Asn) + 0.017 L-Prolyl-tRNA(Pro) + 0.021 L-Glutaminyl-tRNA(Gln) + 0.027 L-Arginyl-tRNA(Arg) + 0.033 L-Seryl-tRNA(Ser) + 0.039 L-Threonyl-tRNA(Thr) + 0.028 L-Valyl-tRNA(Val) + 0.005 L-Tryptophanyl-tRNA(Trp) + 0.019 L-Tyrosyl-tRNA(Tyr) + 0.54 ATP => 0.019 TRNA(Met) + 0.001 L-Methionine + 0.001 Formate + 1.081 GDP + 1.621 Phosphate + 2.162 H+ + 0.026 TRNA(Ala) + 0.01 TRNA(Cys) + 0.035 TRNA(Asp) + 0.025 TRNA (Glu) + 0.023 TRNA(Phe) + 0.034 TRNA(Gly) + 0.014 TRNA(His) + 0.051 TRNA(Ile) + 0.026 TRNA(Lys) + 0.039 TRNA(Leu) + 0.05 TRNA Asn C10H17O10PR2 + 0.017 TRNA(Pro) + 0.021 TRNA(Gln) + 0.027 TRNA(Arg) + 0.033 TRNA(Ser) + 0.039 TRNA(Thr) + 0.028 TRNA(Val) + 0.005 TRNA(Trp) + 0.019 TRNA(Tyr) + 0.54 capacity pm_translation + 0.54 ADP + 0.054 capacity pm_folding + macromolecule b3488 (P37627) in the cytosol. production reaction for b3488 (µmol), no gene assigned.
- macromolecule b3488 (P37627) [cytosol] + 2.15424 fwd efficiency INOSTO_enzyme [cytosol] + 2.15424 rev efficiency INOSTO_enzyme [cytosol] => 0.54 compartment density for c [cytosol] + 0.54 compartment density for cell [cell]. INOSTO_enzyme concentration (µmol), encoded by yhiJ.
- 0.001 N-Formylmethionyl-tRNA [cytosol] + 0.999 GTP [cytosol] + 1.5 H2O [cytosol] + 0.055 L-Alanyl-tRNA(Ala) [cytosol] + 0.002 L-Cysteinyl-tRNA(Cys) [cytosol] + 0.017 L-Aspartyl-tRNA(Asp) [cytosol] + 0.011 L-Glutamyl-tRNA(Glu) [cytosol] + 0.018 L-Phenylalanyl-tRNA(Phe) [cytosol] + 0.047 Glycyl-tRNA(Gly) [cytosol] + 0.012 L-Histidyl-tRNA(His) [cytosol] + 0.034 L-Isoleucyl-tRNA(Ile) [cytosol] + 0.021 L-Lysine-tRNA (Lys) [cytosol] + 0.067 L-Leucyl-tRNA(Leu) [cytosol] + 0.023 L-Methionyl-tRNA (Met) [cytosol] + 0.015 L-Asparaginyl-tRNA(Asn) [cytosol] + 0.017 L-Prolyl-tRNA(Pro) [cytosol] + 0.013 L-Glutaminyl-tRNA(Gln) [cytosol] + 0.018 L-Arginyl-tRNA(Arg) [cytosol] + 0.033 L-Seryl-tRNA(Ser) [cytosol] + 0.035 L-Threonyl-tRNA(Thr) [cytosol] + 0.041 L-Valyl-tRNA(Val) [cytosol] + 0.008 L-Tryptophanyl-tRNA(Trp) [cytosol] + 0.012 L-Tyrosyl-tRNA(Tyr) [cytosol] + 0.499 ATP [cytosol] => 0.024 TRNA(Met) [cytosol] + 0.001 L-Methionine [cytosol] + 0.001 Formate [cytosol] + 0.999 GDP [cytosol] + 1.498 Phosphate [cytosol] + 1.998 H+ [cytosol] + 0.055 TRNA(Ala) [cytosol] + 0.002 TRNA(Cys) [cytosol] + 0.017 TRNA(Asp) [cytosol] + 0.011 TRNA (Glu) [cytosol] + 0.018 TRNA(Phe) [cytosol] + 0.047 TRNA(Gly) [cytosol] + 0.012 TRNA(His) [cytosol] + 0.034 TRNA(Ile) [cytosol] + 0.021 TRNA(Lys) [cytosol] + 0.067 TRNA(Leu) [cytosol] + 0.015 TRNA Asn C10H17O10PR2 [cytosol] + 0.017 TRNA(Pro) [cytosol] + 0.013 TRNA(Gln) [cytosol] + 0.018 TRNA(Arg) [cytosol] + 0.033 TRNA(Ser) [cytosol] + 0.035 TRNA(Thr) [cytosol] + 0.041 TRNA(Val) [cytosol] + 0.008 TRNA(Trp) [cytosol] + 0.012 TRNA(Tyr) [cytosol] + 0.499 capacity pm_translation [cytosol] + 0.499 ADP [cytosol] + 0.0499 capacity pm_folding [cytosol] + macromolecule b3493 (P0AFJ7) [inner membrane]. production reaction for b3493 (µmol), no gene assigned.
- macromolecule b3493 (P0AFJ7) [inner membrane] + 703.601 fwd efficiency PIt2rpp_iso2_enzyme [cytosol] => 0.499 compartment density for im [inner membrane] + 0.499 compartment density for cell [cell]. PIt2rpp_iso2_enzyme concentration (µmol), encoded by pitA.
- 0.001 N-Formylmethionyl-tRNA [cytosol] + 0.979 GTP [cytosol] + 1.47 H2O [cytosol] + 0.045 L-Alanyl-tRNA(Ala) [cytosol] + 0.005 L-Cysteinyl-tRNA(Cys) [cytosol] + 0.012 L-Aspartyl-tRNA(Asp) [cytosol] + 0.01 L-Glutamyl-tRNA(Glu) [cytosol] + 0.043 L-Phenylalanyl-tRNA(Phe) [cytosol] + 0.043 Glycyl-tRNA(Gly) [cytosol] + 0.007 L-Histidyl-tRNA(His) [cytosol] + 0.034 L-Isoleucyl-tRNA(Ile) [cytosol] + 0.016 L-Lysine-tRNA (Lys) [cytosol] + 0.069 L-Leucyl-tRNA(Leu) [cytosol] + 0.025 L-Methionyl-tRNA (Met) [cytosol] + 0.016 L-Asparaginyl-tRNA(Asn) [cytosol] + 0.023 L-Prolyl-tRNA(Pro) [cytosol] + 0.013 L-Glutaminyl-tRNA(Gln) [cytosol] + 0.01 L-Arginyl-tRNA(Arg) [cytosol] + 0.024 L-Seryl-tRNA(Ser) [cytosol] + 0.025 L-Threonyl-tRNA(Thr) [cytosol] + 0.045 L-Valyl-tRNA(Val) [cytosol] + 0.007 L-Tryptophanyl-tRNA(Trp) [cytosol] + 0.017 L-Tyrosyl-tRNA(Tyr) [cytosol] + 0.489 ATP [cytosol] => 0.026 TRNA(Met) [cytosol] + 0.001 L-Methionine [cytosol] + 0.001 Formate [cytosol] + 0.979 GDP [cytosol] + 1.468 Phosphate [cytosol] + 1.958 H+ [cytosol] + 0.045 TRNA(Ala) [cytosol] + 0.005 TRNA(Cys) [cytosol] + 0.012 TRNA(Asp) [cytosol] + 0.01 TRNA (Glu) [cytosol] + 0.043 TRNA(Phe) [cytosol] + 0.043 TRNA(Gly) [cytosol] + 0.007 TRNA(His) [cytosol] + 0.034 TRNA(Ile) [cytosol] + 0.016 TRNA(Lys) [cytosol] + 0.069 TRNA(Leu) [cytosol] + 0.016 TRNA Asn C10H17O10PR2 [cytosol] + 0.023 TRNA(Pro) [cytosol] + 0.013 TRNA(Gln) [cytosol] + 0.01 TRNA(Arg) [cytosol] + 0.024 TRNA(Ser) [cytosol] + 0.025 TRNA(Thr) [cytosol] + 0.045 TRNA(Val) [cytosol] + 0.007 TRNA(Trp) [cytosol] + 0.017 TRNA(Tyr) [cytosol] + 0.489 capacity pm_translation [cytosol] + 0.489 ADP [cytosol] + 0.0489 capacity pm_folding [cytosol] + macromolecule b3496 (P36837) [inner membrane]. production reaction for b3496 (µmol), no gene assigned.
- macromolecule b3496 (P36837) [inner membrane] + 15.84 fwd efficiency LALADGLUtpp_iso3_enzyme [cytosol] => 0.489 compartment density for im [inner membrane] + 0.489 compartment density for cell [cell]. LALADGLUtpp_iso3_enzyme concentration (µmol), encoded by dtpB.
- macromolecule b3496 (P36837) [inner membrane] + 15.84 fwd efficiency LALALGLUtpp_iso3_enzyme [cytosol] => 0.489 compartment density for im [inner membrane] + 0.489 compartment density for cell [cell]. LALALGLUtpp_iso3_enzyme concentration (µmol), encoded by dtpB.
- 0.001 N-Formylmethionyl-tRNA + 0.901 GTP + 1.353 H2O + 0.044 L-Alanyl-tRNA(Ala) + 0.006 L-Cysteinyl-tRNA(Cys) + 0.024 L-Aspartyl-tRNA(Asp) + 0.03 L-Glutamyl-tRNA(Glu) + 0.015 L-Phenylalanyl-tRNA(Phe) + 0.044 Glycyl-tRNA(Gly) + 0.014 L-Histidyl-tRNA(His) + 0.033 L-Isoleucyl-tRNA(Ile) + 0.024 L-Lysine-tRNA (Lys) + 0.027 L-Leucyl-tRNA(Leu) + 0.012 L-Methionyl-tRNA (Met) + 0.023 L-Asparaginyl-tRNA(Asn) + 0.02 L-Prolyl-tRNA(Pro) + 0.009 L-Glutaminyl-tRNA(Gln) + 0.018 L-Arginyl-tRNA(Arg) + 0.016 L-Seryl-tRNA(Ser) + 0.032 L-Threonyl-tRNA(Thr) + 0.04 L-Valyl-tRNA(Val) + 0.003 L-Tryptophanyl-tRNA(Trp) + 0.016 L-Tyrosyl-tRNA(Tyr) + 0.001 FAD + 0.45 ATP => 0.013 TRNA(Met) + 0.001 L-Methionine + 0.001 Formate + 0.901 GDP + 1.351 Phosphate + 1.802 H+ + 0.044 TRNA(Ala) + 0.006 TRNA(Cys) + 0.024 TRNA(Asp) + 0.03 TRNA (Glu) + 0.015 TRNA(Phe) + 0.044 TRNA(Gly) + 0.014 TRNA(His) + 0.033 TRNA(Ile) + 0.024 TRNA(Lys) + 0.027 TRNA(Leu) + 0.023 TRNA Asn C10H17O10PR2 + 0.02 TRNA(Pro) + 0.009 TRNA(Gln) + 0.018 TRNA(Arg) + 0.016 TRNA(Ser) + 0.032 TRNA(Thr) + 0.04 TRNA(Val) + 0.003 TRNA(Trp) + 0.016 TRNA(Tyr) + 0.45 capacity pm_translation + 0.45 ADP + 0.045 capacity pm_folding + macromolecule b3500 (P06715) in the cytosol. production reaction for b3500 (µmol), no gene assigned.
- 2 macromolecule b3500 (P06715) [cytosol] + 32.2198 fwd efficiency GTHOr_enzyme [cytosol] + 28.9978 rev efficiency GTHOr_enzyme [cytosol] => 0.9 compartment density for c [cytosol] + 0.9 compartment density for cell [cell]. GTHOr_enzyme concentration (µmol), encoded by gor.
- 0.001 N-Formylmethionyl-tRNA [cytosol] + 0.859 GTP [cytosol] + 1.29 H2O [cytosol] + 0.054 L-Alanyl-tRNA(Ala) [cytosol] + 0.001 L-Cysteinyl-tRNA(Cys) [cytosol] + 0.012 L-Aspartyl-tRNA(Asp) [cytosol] + 0.007 L-Glutamyl-tRNA(Glu) [cytosol] + 0.023 L-Phenylalanyl-tRNA(Phe) [cytosol] + 0.04 Glycyl-tRNA(Gly) [cytosol] + 0.005 L-Histidyl-tRNA(His) [cytosol] + 0.036 L-Isoleucyl-tRNA(Ile) [cytosol] + 0.011 L-Lysine-tRNA (Lys) [cytosol] + 0.068 L-Leucyl-tRNA(Leu) [cytosol] + 0.012 L-Methionyl-tRNA (Met) [cytosol] + 0.015 L-Asparaginyl-tRNA(Asn) [cytosol] + 0.016 L-Prolyl-tRNA(Pro) [cytosol] + 0.004 L-Glutaminyl-tRNA(Gln) [cytosol] + 0.01 L-Arginyl-tRNA(Arg) [cytosol] + 0.022 L-Seryl-tRNA(Ser) [cytosol] + 0.026 L-Threonyl-tRNA(Thr) [cytosol] + 0.046 L-Valyl-tRNA(Val) [cytosol] + 0.012 L-Tryptophanyl-tRNA(Trp) [cytosol] + 0.009 L-Tyrosyl-tRNA(Tyr) [cytosol] + 0.429 ATP [cytosol] => 0.013 TRNA(Met) [cytosol] + 0.001 L-Methionine [cytosol] + 0.001 Formate [cytosol] + 0.859 GDP [cytosol] + 1.288 Phosphate [cytosol] + 1.718 H+ [cytosol] + 0.054 TRNA(Ala) [cytosol] + 0.001 TRNA(Cys) [cytosol] + 0.012 TRNA(Asp) [cytosol] + 0.007 TRNA (Glu) [cytosol] + 0.023 TRNA(Phe) [cytosol] + 0.04 TRNA(Gly) [cytosol] + 0.005 TRNA(His) [cytosol] + 0.036 TRNA(Ile) [cytosol] + 0.011 TRNA(Lys) [cytosol] + 0.068 TRNA(Leu) [cytosol] + 0.015 TRNA Asn C10H17O10PR2 [cytosol] + 0.016 TRNA(Pro) [cytosol] + 0.004 TRNA(Gln) [cytosol] + 0.01 TRNA(Arg) [cytosol] + 0.022 TRNA(Ser) [cytosol] + 0.026 TRNA(Thr) [cytosol] + 0.046 TRNA(Val) [cytosol] + 0.012 TRNA(Trp) [cytosol] + 0.009 TRNA(Tyr) [cytosol] + 0.429 capacity pm_translation [cytosol] + 0.429 ADP [cytosol] + 0.0429 capacity pm_folding [cytosol] + macromolecule b3502 (P0AB93) [inner membrane]. production reaction for b3502 (µmol), no gene assigned.
- 2 macromolecule b3502 (P0AB93) [inner membrane] + 15.84 fwd efficiency ASO3t8pp_enzyme [cytosol] => 0.858 compartment density for im [inner membrane] + 0.858 compartment density for cell [cell]. ASO3t8pp_enzyme concentration (µmol), encoded by arsB.
- 0.001 N-Formylmethionyl-tRNA + 0.283 GTP + 0.426 H2O + 0.007 L-Alanyl-tRNA(Ala) + 0.002 L-Cysteinyl-tRNA(Cys) + 0.009 L-Aspartyl-tRNA(Asp) + 0.013 L-Glutamyl-tRNA(Glu) + 0.003 L-Phenylalanyl-tRNA(Phe) + 0.008 Glycyl-tRNA(Gly) + 0.003 L-Histidyl-tRNA(His) + 0.012 L-Isoleucyl-tRNA(Ile) + 0.008 L-Lysine-tRNA (Lys) + 0.016 L-Leucyl-tRNA(Leu) + 0.004 L-Methionyl-tRNA (Met) + 0.006 L-Asparaginyl-tRNA(Asn) + 0.01 L-Prolyl-tRNA(Pro) + 0.002 L-Glutaminyl-tRNA(Gln) + 0.01 L-Arginyl-tRNA(Arg) + 0.006 L-Seryl-tRNA(Ser) + 0.01 L-Threonyl-tRNA(Thr) + 0.009 L-Valyl-tRNA(Val) + 0.003 L-Tyrosyl-tRNA(Tyr) + 0.141 ATP => 0.005 TRNA(Met) + 0.001 L-Methionine + 0.001 Formate + 0.283 GDP + 0.424 Phosphate + 0.566 H+ + 0.007 TRNA(Ala) + 0.002 TRNA(Cys) + 0.009 TRNA(Asp) + 0.013 TRNA (Glu) + 0.003 TRNA(Phe) + 0.008 TRNA(Gly) + 0.003 TRNA(His) + 0.012 TRNA(Ile) + 0.008 TRNA(Lys) + 0.016 TRNA(Leu) + 0.006 TRNA Asn C10H17O10PR2 + 0.01 TRNA(Pro) + 0.002 TRNA(Gln) + 0.01 TRNA(Arg) + 0.006 TRNA(Ser) + 0.01 TRNA(Thr) + 0.009 TRNA(Val) + 0.003 TRNA(Tyr) + 0.141 capacity pm_translation + 0.141 ADP + 0.0141 capacity pm_folding + macromolecule b3503 (P0AB96) in the cytosol. production reaction for b3503 (µmol), no gene assigned.
- macromolecule b3503 (P0AB96) [cytosol] + 51.876 fwd efficiency ASR_enzyme [cytosol] => 0.141 compartment density for c [cytosol] + 0.141 compartment density for cell [cell]. ASR_enzyme concentration (µmol), encoded by arsC.
- 0.001 N-Formylmethionyl-tRNA + 0.933 GTP + 1.401 H2O + 0.041 L-Alanyl-tRNA(Ala) + 0.01 L-Cysteinyl-tRNA(Cys) + 0.036 L-Aspartyl-tRNA(Asp) + 0.028 L-Glutamyl-tRNA(Glu) + 0.024 L-Phenylalanyl-tRNA(Phe) + 0.036 Glycyl-tRNA(Gly) + 0.009 L-Histidyl-tRNA(His) + 0.027 L-Isoleucyl-tRNA(Ile) + 0.024 L-Lysine-tRNA (Lys) + 0.041 L-Leucyl-tRNA(Leu) + 0.015 L-Methionyl-tRNA (Met) + 0.016 L-Asparaginyl-tRNA(Asn) + 0.025 L-Prolyl-tRNA(Pro) + 0.02 L-Glutaminyl-tRNA(Gln) + 0.026 L-Arginyl-tRNA(Arg) + 0.018 L-Seryl-tRNA(Ser) + 0.019 L-Threonyl-tRNA(Thr) + 0.024 L-Valyl-tRNA(Val) + 0.011 L-Tryptophanyl-tRNA(Trp) + 0.016 L-Tyrosyl-tRNA(Tyr) + 0.001 Pyridoxal 5'-phosphate + 0.466 ATP => 0.016 TRNA(Met) + 0.001 L-Methionine + 0.001 Formate + 0.933 GDP + 1.399 Phosphate + 1.866 H+ + 0.041 TRNA(Ala) + 0.01 TRNA(Cys) + 0.036 TRNA(Asp) + 0.028 TRNA (Glu) + 0.024 TRNA(Phe) + 0.036 TRNA(Gly) + 0.009 TRNA(His) + 0.027 TRNA(Ile) + 0.024 TRNA(Lys) + 0.041 TRNA(Leu) + 0.016 TRNA Asn C10H17O10PR2 + 0.025 TRNA(Pro) + 0.02 TRNA(Gln) + 0.026 TRNA(Arg) + 0.018 TRNA(Ser) + 0.019 TRNA(Thr) + 0.024 TRNA(Val) + 0.011 TRNA(Trp) + 0.016 TRNA(Tyr) + 0.466 capacity pm_translation + 0.466 ADP + 0.0466 capacity pm_folding + macromolecule b3517 (P69908) in the cytosol. production reaction for b3517 (µmol), no gene assigned.
- 6 macromolecule b3517 (P69908) [cytosol] + 15.1684 fwd efficiency GLUDC_iso2_enzyme [cytosol] => 2.796 compartment density for c [cytosol] + 2.796 compartment density for cell [cell]. GLUDC_iso2_enzyme concentration (µmol), encoded by gadA.
- 0.001 N-Formylmethionyl-tRNA + 1.099 GTP + 1.65 H2O + 0.041 L-Alanyl-tRNA(Ala) + 0.003 L-Cysteinyl-tRNA(Cys) + 0.043 L-Aspartyl-tRNA(Asp) + 0.046 L-Glutamyl-tRNA(Glu) + 0.02 L-Phenylalanyl-tRNA(Phe) + 0.035 Glycyl-tRNA(Gly) + 0.012 L-Histidyl-tRNA(His) + 0.026 L-Isoleucyl-tRNA(Ile) + 0.02 L-Lysine-tRNA (Lys) + 0.058 L-Leucyl-tRNA(Leu) + 0.015 L-Methionyl-tRNA (Met) + 0.021 L-Asparaginyl-tRNA(Asn) + 0.034 L-Prolyl-tRNA(Pro) + 0.019 L-Glutaminyl-tRNA(Gln) + 0.041 L-Arginyl-tRNA(Arg) + 0.03 L-Seryl-tRNA(Ser) + 0.016 L-Threonyl-tRNA(Thr) + 0.023 L-Valyl-tRNA(Val) + 0.017 L-Tryptophanyl-tRNA(Trp) + 0.029 L-Tyrosyl-tRNA(Tyr) + 0.549 ATP => 0.016 TRNA(Met) + 0.001 L-Methionine + 0.001 Formate + 1.099 GDP + 1.648 Phosphate + 2.198 H+ + 0.041 TRNA(Ala) + 0.003 TRNA(Cys) + 0.043 TRNA(Asp) + 0.046 TRNA (Glu) + 0.02 TRNA(Phe) + 0.035 TRNA(Gly) + 0.012 TRNA(His) + 0.026 TRNA(Ile) + 0.02 TRNA(Lys) + 0.058 TRNA(Leu) + 0.021 TRNA Asn C10H17O10PR2 + 0.034 TRNA(Pro) + 0.019 TRNA(Gln) + 0.041 TRNA(Arg) + 0.03 TRNA(Ser) + 0.016 TRNA(Thr) + 0.023 TRNA(Val) + 0.017 TRNA(Trp) + 0.029 TRNA(Tyr) + 0.549 capacity pm_translation + 0.549 ADP + 0.0549 capacity pm_folding + macromolecule b3519 (P62601) in the cytosol. production reaction for b3519 (µmol), no gene assigned.
- macromolecule b3519 (P62601) [cytosol] + 16.0618 fwd efficiency TREH_enzyme [cytosol] => 0.549 compartment density for c [cytosol] + 0.549 compartment density for cell [cell]. TREH_enzyme concentration (µmol), encoded by treF.
- 0.001 N-Formylmethionyl-tRNA + 0.511 GTP + 0.768 H2O + 0.017 L-Alanyl-tRNA(Ala) + 0.004 L-Cysteinyl-tRNA(Cys) + 0.009 L-Aspartyl-tRNA(Asp) + 0.021 L-Glutamyl-tRNA(Glu) + 0.013 L-Phenylalanyl-tRNA(Phe) + 0.01 Glycyl-tRNA(Gly) + 0.005 L-Histidyl-tRNA(His) + 0.017 L-Isoleucyl-tRNA(Ile) + 0.005 L-Lysine-tRNA (Lys) + 0.031 L-Leucyl-tRNA(Leu) + 0.007 L-Methionyl-tRNA (Met) + 0.007 L-Asparaginyl-tRNA(Asn) + 0.016 L-Prolyl-tRNA(Pro) + 0.016 L-Glutaminyl-tRNA(Gln) + 0.022 L-Arginyl-tRNA(Arg) + 0.014 L-Seryl-tRNA(Ser) + 0.013 L-Threonyl-tRNA(Thr) + 0.016 L-Valyl-tRNA(Val) + 0.006 L-Tryptophanyl-tRNA(Trp) + 0.006 L-Tyrosyl-tRNA(Tyr) + 0.255 ATP => 0.008 TRNA(Met) + 0.001 L-Methionine + 0.001 Formate + 0.511 GDP + 0.766 Phosphate + 1.022 H+ + 0.017 TRNA(Ala) + 0.004 TRNA(Cys) + 0.009 TRNA(Asp) + 0.021 TRNA (Glu) + 0.013 TRNA(Phe) + 0.01 TRNA(Gly) + 0.005 TRNA(His) + 0.017 TRNA(Ile) + 0.005 TRNA(Lys) + 0.031 TRNA(Leu) + 0.007 TRNA Asn C10H17O10PR2 + 0.016 TRNA(Pro) + 0.016 TRNA(Gln) + 0.022 TRNA(Arg) + 0.014 TRNA(Ser) + 0.013 TRNA(Thr) + 0.016 TRNA(Val) + 0.006 TRNA(Trp) + 0.006 TRNA(Tyr) + 0.255 capacity pm_translation + 0.255 ADP + 0.0255 capacity pm_folding + macromolecule b3525 (P37646) in the cytosol. production reaction for b3525 (µmol), no gene assigned.
- macromolecule b3525 (P37646) [cytosol] + 5.35392 fwd efficiency CDGUNPD_iso5_enzyme [cytosol] => 0.255 compartment density for c [cytosol] + 0.255 compartment density for cell [cell]. CDGUNPD_iso5_enzyme concentration (µmol), encoded by pdeH.
- 0.001 N-Formylmethionyl-tRNA + 0.619 GTP + 0.93 H2O + 0.034 L-Alanyl-tRNA(Ala) + 0.005 L-Cysteinyl-tRNA(Cys) + 0.019 L-Aspartyl-tRNA(Asp) + 0.024 L-Glutamyl-tRNA(Glu) + 0.008 L-Phenylalanyl-tRNA(Phe) + 0.023 Glycyl-tRNA(Gly) + 0.004 L-Histidyl-tRNA(His) + 0.016 L-Isoleucyl-tRNA(Ile) + 0.014 L-Lysine-tRNA (Lys) + 0.029 L-Leucyl-tRNA(Leu) + 0.006 L-Methionyl-tRNA (Met) + 0.009 L-Asparaginyl-tRNA(Asn) + 0.009 L-Prolyl-tRNA(Pro) + 0.012 L-Glutaminyl-tRNA(Gln) + 0.017 L-Arginyl-tRNA(Arg) + 0.021 L-Seryl-tRNA(Ser) + 0.02 L-Threonyl-tRNA(Thr) + 0.022 L-Valyl-tRNA(Val) + 0.005 L-Tryptophanyl-tRNA(Trp) + 0.012 L-Tyrosyl-tRNA(Tyr) + 0.309 ATP => 0.007 TRNA(Met) + 0.001 L-Methionine + 0.001 Formate + 0.619 GDP + 0.928 Phosphate + 1.238 H+ + 0.034 TRNA(Ala) + 0.005 TRNA(Cys) + 0.019 TRNA(Asp) + 0.024 TRNA (Glu) + 0.008 TRNA(Phe) + 0.023 TRNA(Gly) + 0.004 TRNA(His) + 0.016 TRNA(Ile) + 0.014 TRNA(Lys) + 0.029 TRNA(Leu) + 0.009 TRNA Asn C10H17O10PR2 + 0.009 TRNA(Pro) + 0.012 TRNA(Gln) + 0.017 TRNA(Arg) + 0.021 TRNA(Ser) + 0.02 TRNA(Thr) + 0.022 TRNA(Val) + 0.005 TRNA(Trp) + 0.012 TRNA(Tyr) + 0.309 capacity pm_translation + 0.309 ADP + 0.0309 capacity pm_folding + macromolecule b3526 (P37647) in the cytosol. production reaction for b3526 (µmol), no gene assigned.
- macromolecule b3526 (P37647) [cytosol] + 13.4006 fwd efficiency DDGLK_enzyme [cytosol] => 0.309 compartment density for c [cytosol] + 0.309 compartment density for cell [cell]. DDGLK_enzyme concentration (µmol), encoded by kdgK.
- 0.001 N-Formylmethionyl-tRNA [cytosol] + 0.857 GTP [cytosol] + 1.287 H2O [cytosol] + 0.044 L-Alanyl-tRNA(Ala) [cytosol] + 0.004 L-Cysteinyl-tRNA(Cys) [cytosol] + 0.014 L-Aspartyl-tRNA(Asp) [cytosol] + 0.012 L-Glutamyl-tRNA(Glu) [cytosol] + 0.025 L-Phenylalanyl-tRNA(Phe) [cytosol] + 0.042 Glycyl-tRNA(Gly) [cytosol] + 0.006 L-Histidyl-tRNA(His) [cytosol] + 0.047 L-Isoleucyl-tRNA(Ile) [cytosol] + 0.021 L-Lysine-tRNA (Lys) [cytosol] + 0.052 L-Leucyl-tRNA(Leu) [cytosol] + 0.015 L-Methionyl-tRNA (Met) [cytosol] + 0.011 L-Asparaginyl-tRNA(Asn) [cytosol] + 0.011 L-Prolyl-tRNA(Pro) [cytosol] + 0.013 L-Glutaminyl-tRNA(Gln) [cytosol] + 0.01 L-Arginyl-tRNA(Arg) [cytosol] + 0.026 L-Seryl-tRNA(Ser) [cytosol] + 0.022 L-Threonyl-tRNA(Thr) [cytosol] + 0.043 L-Valyl-tRNA(Val) [cytosol] + 0.001 L-Tryptophanyl-tRNA(Trp) [cytosol] + 0.009 L-Tyrosyl-tRNA(Tyr) [cytosol] + 0.428 ATP [cytosol] => 0.016 TRNA(Met) [cytosol] + 0.001 L-Methionine [cytosol] + 0.001 Formate [cytosol] + 0.857 GDP [cytosol] + 1.285 Phosphate [cytosol] + 1.714 H+ [cytosol] + 0.044 TRNA(Ala) [cytosol] + 0.004 TRNA(Cys) [cytosol] + 0.014 TRNA(Asp) [cytosol] + 0.012 TRNA (Glu) [cytosol] + 0.025 TRNA(Phe) [cytosol] + 0.042 TRNA(Gly) [cytosol] + 0.006 TRNA(His) [cytosol] + 0.047 TRNA(Ile) [cytosol] + 0.021 TRNA(Lys) [cytosol] + 0.052 TRNA(Leu) [cytosol] + 0.011 TRNA Asn C10H17O10PR2 [cytosol] + 0.011 TRNA(Pro) [cytosol] + 0.013 TRNA(Gln) [cytosol] + 0.01 TRNA(Arg) [cytosol] + 0.026 TRNA(Ser) [cytosol] + 0.022 TRNA(Thr) [cytosol] + 0.043 TRNA(Val) [cytosol] + 0.001 TRNA(Trp) [cytosol] + 0.009 TRNA(Tyr) [cytosol] + 0.428 capacity pm_translation [cytosol] + 0.428 ADP [cytosol] + 0.0428 capacity pm_folding [cytosol] + macromolecule b3528 (P0A830) [inner membrane]. production reaction for b3528 (µmol), no gene assigned.
- macromolecule b3528 (P0A830) [inner membrane] + 15.84 fwd efficiency ASPt2_2pp_enzyme [cytosol] => 0.428 compartment density for im [inner membrane] + 0.428 compartment density for cell [cell]. ASPt2_2pp_enzyme concentration (µmol), encoded by dctA.
- macromolecule b3528 (P0A830) [inner membrane] + 15.84 fwd efficiency FUMt2_2pp_enzyme [cytosol] => 0.428 compartment density for im [inner membrane] + 0.428 compartment density for cell [cell]. FUMt2_2pp_enzyme concentration (µmol), encoded by dctA.
- macromolecule b3528 (P0A830) [inner membrane] + 15.84 fwd efficiency MALt2_2pp_enzyme [cytosol] => 0.428 compartment density for im [inner membrane] + 0.428 compartment density for cell [cell]. MALt2_2pp_enzyme concentration (µmol), encoded by dctA.
- macromolecule b3528 (P0A830) [inner membrane] + 15.84 fwd efficiency MALDt2_2pp_enzyme [cytosol] => 0.428 compartment density for im [inner membrane] + 0.428 compartment density for cell [cell]. MALDt2_2pp_enzyme concentration (µmol), encoded by dctA.
- macromolecule b3528 (P0A830) [inner membrane] + 15.84 fwd efficiency OROTt2_2pp_enzyme [cytosol] => 0.428 compartment density for im [inner membrane] + 0.428 compartment density for cell [cell]. OROTt2_2pp_enzyme concentration (µmol), encoded by dctA.
- macromolecule b3528 (P0A830) [inner membrane] + 15.84 fwd efficiency SUCCt2_2pp_iso2_enzyme [cytosol] => 0.428 compartment density for im [inner membrane] + 0.428 compartment density for cell [cell]. SUCCt2_2pp_iso2_enzyme concentration (µmol), encoded by dctA.
- 0.001 N-Formylmethionyl-tRNA [cytosol] + 0.669 GTP [cytosol] + 1.005 H2O [cytosol] + 0.02 L-Alanyl-tRNA(Ala) [cytosol] + 0.006 L-Cysteinyl-tRNA(Cys) [cytosol] + 0.018 L-Aspartyl-tRNA(Asp) [cytosol] + 0.019 L-Glutamyl-tRNA(Glu) [cytosol] + 0.009 L-Phenylalanyl-tRNA(Phe) [cytosol] + 0.024 Glycyl-tRNA(Gly) [cytosol] + 0.007 L-Histidyl-tRNA(His) [cytosol] + 0.013 L-Isoleucyl-tRNA(Ile) [cytosol] + 0.02 L-Lysine-tRNA (Lys) [cytosol] + 0.041 L-Leucyl-tRNA(Leu) [cytosol] + 0.012 L-Methionyl-tRNA (Met) [cytosol] + 0.011 L-Asparaginyl-tRNA(Asn) [cytosol] + 0.023 L-Prolyl-tRNA(Pro) [cytosol] + 0.026 L-Glutaminyl-tRNA(Gln) [cytosol] + 0.024 L-Arginyl-tRNA(Arg) [cytosol] + 0.017 L-Seryl-tRNA(Ser) [cytosol] + 0.012 L-Threonyl-tRNA(Thr) [cytosol] + 0.022 L-Valyl-tRNA(Val) [cytosol] + 0.01 L-Tyrosyl-tRNA(Tyr) [cytosol] + 0.334 ATP [cytosol] => 0.013 TRNA(Met) [cytosol] + 0.001 L-Methionine [cytosol] + 0.001 Formate [cytosol] + 0.669 GDP [cytosol] + 1.003 Phosphate [cytosol] + 1.338 H+ [cytosol] + 0.02 TRNA(Ala) [cytosol] + 0.006 TRNA(Cys) [cytosol] + 0.018 TRNA(Asp) [cytosol] + 0.019 TRNA (Glu) [cytosol] + 0.009 TRNA(Phe) [cytosol] + 0.024 TRNA(Gly) [cytosol] + 0.007 TRNA(His) [cytosol] + 0.013 TRNA(Ile) [cytosol] + 0.02 TRNA(Lys) [cytosol] + 0.041 TRNA(Leu) [cytosol] + 0.011 TRNA Asn C10H17O10PR2 [cytosol] + 0.023 TRNA(Pro) [cytosol] + 0.026 TRNA(Gln) [cytosol] + 0.024 TRNA(Arg) [cytosol] + 0.017 TRNA(Ser) [cytosol] + 0.012 TRNA(Thr) [cytosol] + 0.022 TRNA(Val) [cytosol] + 0.01 TRNA(Tyr) [cytosol] + 0.334 capacity pm_translation [cytosol] + 0.334 ADP [cytosol] + 0.0334 capacity pm_folding [cytosol] + macromolecule b3540 (P37313) [inner membrane]. production reaction for b3540 (µmol), no gene assigned.
- macromolecule b3540 (P37313) [inner membrane] + macromolecule b3541 (P0AAG0) [inner membrane] + macromolecule b3542 (P0AEG1) [inner membrane] + macromolecule b3543 (P0AEF8) [inner membrane] + 50 macromolecule b3544 (P23847) [inner membrane] + 39.6 fwd efficiency PROGLYabcpp_enzyme [cytosol] => 28.05 compartment density for im [inner membrane] + 28.05 compartment density for cell [cell]. PROGLYabcpp_enzyme concentration (µmol), encoded by dppF and dppD and dppC and dppB and dppA.
- macromolecule b3540 (P37313) [inner membrane] + macromolecule b3541 (P0AAG0) [inner membrane] + macromolecule b3542 (P0AEG1) [inner membrane] + macromolecule b3543 (P0AEF8) [inner membrane] + 50 macromolecule b3544 (P23847) [inner membrane] + 39.6 fwd efficiency ALAALAabcpp_iso2_enzyme [cytosol] => 28.05 compartment density for im [inner membrane] + 28.05 compartment density for cell [cell]. ALAALAabcpp_iso2_enzyme concentration (µmol), encoded by dppF and dppD and dppC and dppB and dppA.
- macromolecule b3540 (P37313) [inner membrane] + macromolecule b3541 (P0AAG0) [inner membrane] + macromolecule b3542 (P0AEG1) [inner membrane] + macromolecule b3543 (P0AEF8) [inner membrane] + 50 macromolecule b3544 (P23847) [inner membrane] + 39.6 fwd efficiency CGLYabcpp_enzyme [cytosol] => 28.05 compartment density for im [inner membrane] + 28.05 compartment density for cell [cell]. CGLYabcpp_enzyme concentration (µmol), encoded by dppF and dppD and dppC and dppB and dppA.
- 0.001 N-Formylmethionyl-tRNA [cytosol] + 0.655 GTP [cytosol] + 0.984 H2O [cytosol] + 0.034 L-Alanyl-tRNA(Ala) [cytosol] + 0.006 L-Cysteinyl-tRNA(Cys) [cytosol] + 0.019 L-Aspartyl-tRNA(Asp) [cytosol] + 0.019 L-Glutamyl-tRNA(Glu) [cytosol] + 0.007 L-Phenylalanyl-tRNA(Phe) [cytosol] + 0.023 Glycyl-tRNA(Gly) [cytosol] + 0.009 L-Histidyl-tRNA(His) [cytosol] + 0.02 L-Isoleucyl-tRNA(Ile) [cytosol] + 0.013 L-Lysine-tRNA (Lys) [cytosol] + 0.035 L-Leucyl-tRNA(Leu) [cytosol] + 0.012 L-Methionyl-tRNA (Met) [cytosol] + 0.01 L-Asparaginyl-tRNA(Asn) [cytosol] + 0.02 L-Prolyl-tRNA(Pro) [cytosol] + 0.018 L-Glutaminyl-tRNA(Gln) [cytosol] + 0.021 L-Arginyl-tRNA(Arg) [cytosol] + 0.017 L-Seryl-tRNA(Ser) [cytosol] + 0.011 L-Threonyl-tRNA(Thr) [cytosol] + 0.024 L-Valyl-tRNA(Val) [cytosol] + 0.009 L-Tyrosyl-tRNA(Tyr) [cytosol] + 0.327 ATP [cytosol] => 0.013 TRNA(Met) [cytosol] + 0.001 L-Methionine [cytosol] + 0.001 Formate [cytosol] + 0.655 GDP [cytosol] + 0.982 Phosphate [cytosol] + 1.31 H+ [cytosol] + 0.034 TRNA(Ala) [cytosol] + 0.006 TRNA(Cys) [cytosol] + 0.019 TRNA(Asp) [cytosol] + 0.019 TRNA (Glu) [cytosol] + 0.007 TRNA(Phe) [cytosol] + 0.023 TRNA(Gly) [cytosol] + 0.009 TRNA(His) [cytosol] + 0.02 TRNA(Ile) [cytosol] + 0.013 TRNA(Lys) [cytosol] + 0.035 TRNA(Leu) [cytosol] + 0.01 TRNA Asn C10H17O10PR2 [cytosol] + 0.02 TRNA(Pro) [cytosol] + 0.018 TRNA(Gln) [cytosol] + 0.021 TRNA(Arg) [cytosol] + 0.017 TRNA(Ser) [cytosol] + 0.011 TRNA(Thr) [cytosol] + 0.024 TRNA(Val) [cytosol] + 0.009 TRNA(Tyr) [cytosol] + 0.327 capacity pm_translation [cytosol] + 0.327 ADP [cytosol] + 0.0327 capacity pm_folding [cytosol] + macromolecule b3541 (P0AAG0) [inner membrane]. production reaction for b3541 (µmol), no gene assigned.
- 0.001 N-Formylmethionyl-tRNA [cytosol] + 0.601 GTP [cytosol] + 0.903 H2O [cytosol] + 0.036 L-Alanyl-tRNA(Ala) [cytosol] + 0.002 L-Cysteinyl-tRNA(Cys) [cytosol] + 0.012 L-Aspartyl-tRNA(Asp) [cytosol] + 0.006 L-Glutamyl-tRNA(Glu) [cytosol] + 0.015 L-Phenylalanyl-tRNA(Phe) [cytosol] + 0.025 Glycyl-tRNA(Gly) [cytosol] + 0.003 L-Histidyl-tRNA(His) [cytosol] + 0.018 L-Isoleucyl-tRNA(Ile) [cytosol] + 0.005 L-Lysine-tRNA (Lys) [cytosol] + 0.046 L-Leucyl-tRNA(Leu) [cytosol] + 0.013 L-Methionyl-tRNA (Met) [cytosol] + 0.011 L-Asparaginyl-tRNA(Asn) [cytosol] + 0.017 L-Prolyl-tRNA(Pro) [cytosol] + 0.01 L-Glutaminyl-tRNA(Gln) [cytosol] + 0.012 L-Arginyl-tRNA(Arg) [cytosol] + 0.013 L-Seryl-tRNA(Ser) [cytosol] + 0.01 L-Threonyl-tRNA(Thr) [cytosol] + 0.033 L-Valyl-tRNA(Val) [cytosol] + 0.006 L-Tryptophanyl-tRNA(Trp) [cytosol] + 0.007 L-Tyrosyl-tRNA(Tyr) [cytosol] + 0.3 ATP [cytosol] => 0.014 TRNA(Met) [cytosol] + 0.001 L-Methionine [cytosol] + 0.001 Formate [cytosol] + 0.601 GDP [cytosol] + 0.901 Phosphate [cytosol] + 1.202 H+ [cytosol] + 0.036 TRNA(Ala) [cytosol] + 0.002 TRNA(Cys) [cytosol] + 0.012 TRNA(Asp) [cytosol] + 0.006 TRNA (Glu) [cytosol] + 0.015 TRNA(Phe) [cytosol] + 0.025 TRNA(Gly) [cytosol] + 0.003 TRNA(His) [cytosol] + 0.018 TRNA(Ile) [cytosol] + 0.005 TRNA(Lys) [cytosol] + 0.046 TRNA(Leu) [cytosol] + 0.011 TRNA Asn C10H17O10PR2 [cytosol] + 0.017 TRNA(Pro) [cytosol] + 0.01 TRNA(Gln) [cytosol] + 0.012 TRNA(Arg) [cytosol] + 0.013 TRNA(Ser) [cytosol] + 0.01 TRNA(Thr) [cytosol] + 0.033 TRNA(Val) [cytosol] + 0.006 TRNA(Trp) [cytosol] + 0.007 TRNA(Tyr) [cytosol] + 0.3 capacity pm_translation [cytosol] + 0.3 ADP [cytosol] + 0.03 capacity pm_folding [cytosol] + macromolecule b3542 (P0AEG1) [inner membrane]. production reaction for b3542 (µmol), no gene assigned.
- 0.001 N-Formylmethionyl-tRNA [cytosol] + 0.679 GTP [cytosol] + 1.02 H2O [cytosol] + 0.025 L-Alanyl-tRNA(Ala) [cytosol] + 0.001 L-Cysteinyl-tRNA(Cys) [cytosol] + 0.014 L-Aspartyl-tRNA(Asp) [cytosol] + 0.01 L-Glutamyl-tRNA(Glu) [cytosol] + 0.013 L-Phenylalanyl-tRNA(Phe) [cytosol] + 0.031 Glycyl-tRNA(Gly) [cytosol] + 0.009 L-Histidyl-tRNA(His) [cytosol] + 0.032 L-Isoleucyl-tRNA(Ile) [cytosol] + 0.006 L-Lysine-tRNA (Lys) [cytosol] + 0.045 L-Leucyl-tRNA(Leu) [cytosol] + 0.02 L-Methionyl-tRNA (Met) [cytosol] + 0.006 L-Asparaginyl-tRNA(Asn) [cytosol] + 0.017 L-Prolyl-tRNA(Pro) [cytosol] + 0.008 L-Glutaminyl-tRNA(Gln) [cytosol] + 0.02 L-Arginyl-tRNA(Arg) [cytosol] + 0.012 L-Seryl-tRNA(Ser) [cytosol] + 0.019 L-Threonyl-tRNA(Thr) [cytosol] + 0.036 L-Valyl-tRNA(Val) [cytosol] + 0.009 L-Tryptophanyl-tRNA(Trp) [cytosol] + 0.006 L-Tyrosyl-tRNA(Tyr) [cytosol] + 0.339 ATP [cytosol] => 0.021 TRNA(Met) [cytosol] + 0.001 L-Methionine [cytosol] + 0.001 Formate [cytosol] + 0.679 GDP [cytosol] + 1.018 Phosphate [cytosol] + 1.358 H+ [cytosol] + 0.025 TRNA(Ala) [cytosol] + 0.001 TRNA(Cys) [cytosol] + 0.014 TRNA(Asp) [cytosol] + 0.01 TRNA (Glu) [cytosol] + 0.013 TRNA(Phe) [cytosol] + 0.031 TRNA(Gly) [cytosol] + 0.009 TRNA(His) [cytosol] + 0.032 TRNA(Ile) [cytosol] + 0.006 TRNA(Lys) [cytosol] + 0.045 TRNA(Leu) [cytosol] + 0.006 TRNA Asn C10H17O10PR2 [cytosol] + 0.017 TRNA(Pro) [cytosol] + 0.008 TRNA(Gln) [cytosol] + 0.02 TRNA(Arg) [cytosol] + 0.012 TRNA(Ser) [cytosol] + 0.019 TRNA(Thr) [cytosol] + 0.036 TRNA(Val) [cytosol] + 0.009 TRNA(Trp) [cytosol] + 0.006 TRNA(Tyr) [cytosol] + 0.339 capacity pm_translation [cytosol] + 0.339 ADP [cytosol] + 0.0339 capacity pm_folding [cytosol] + macromolecule b3543 (P0AEF8) [inner membrane]. production reaction for b3543 (µmol), no gene assigned.
- 0.001 N-Formylmethionyl-tRNA [cytosol] + 1.071 GTP [cytosol] + 3.748 H2O [cytosol] + 0.045 L-Alanyl-tRNA(Ala) [cytosol] + 0.004 L-Cysteinyl-tRNA(Cys) [cytosol] + 0.036 L-Aspartyl-tRNA(Asp) [cytosol] + 0.032 L-Glutamyl-tRNA(Glu) [cytosol] + 0.021 L-Phenylalanyl-tRNA(Phe) [cytosol] + 0.034 Glycyl-tRNA(Gly) [cytosol] + 0.009 L-Histidyl-tRNA(His) [cytosol] + 0.021 L-Isoleucyl-tRNA(Ile) [cytosol] + 0.046 L-Lysine-tRNA (Lys) [cytosol] + 0.039 L-Leucyl-tRNA(Leu) [cytosol] + 0.018 L-Methionyl-tRNA (Met) [cytosol] + 0.023 L-Asparaginyl-tRNA(Asn) [cytosol] + 0.031 L-Prolyl-tRNA(Pro) [cytosol] + 0.026 L-Glutaminyl-tRNA(Gln) [cytosol] + 0.018 L-Arginyl-tRNA(Arg) [cytosol] + 0.029 L-Seryl-tRNA(Ser) [cytosol] + 0.026 L-Threonyl-tRNA(Thr) [cytosol] + 0.041 L-Valyl-tRNA(Val) [cytosol] + 0.009 L-Tryptophanyl-tRNA(Trp) [cytosol] + 0.027 L-Tyrosyl-tRNA(Tyr) [cytosol] + 2.675 ATP [cytosol] => 0.019 TRNA(Met) [cytosol] + 0.001 L-Methionine [cytosol] + 0.001 Formate [cytosol] + 1.071 GDP [cytosol] + 3.746 Phosphate [cytosol] + 4.282 H+ [cytosol] + 0.045 TRNA(Ala) [cytosol] + 0.004 TRNA(Cys) [cytosol] + 0.036 TRNA(Asp) [cytosol] + 0.032 TRNA (Glu) [cytosol] + 0.021 TRNA(Phe) [cytosol] + 0.034 TRNA(Gly) [cytosol] + 0.009 TRNA(His) [cytosol] + 0.021 TRNA(Ile) [cytosol] + 0.046 TRNA(Lys) [cytosol] + 0.039 TRNA(Leu) [cytosol] + 0.023 TRNA Asn C10H17O10PR2 [cytosol] + 0.031 TRNA(Pro) [cytosol] + 0.026 TRNA(Gln) [cytosol] + 0.018 TRNA(Arg) [cytosol] + 0.029 TRNA(Ser) [cytosol] + 0.026 TRNA(Thr) [cytosol] + 0.041 TRNA(Val) [cytosol] + 0.009 TRNA(Trp) [cytosol] + 0.027 TRNA(Tyr) [cytosol] + 0.535 capacity pm_translation [cytosol] + 2.675 ADP [cytosol] + 0.0535 capacity pm_folding [cytosol] + 0.535 capacity pm_secretion [cytosol] + macromolecule b3544 (P23847) [inner membrane]. production reaction for b3544 (µmol), no gene assigned.
- 0.001 N-Formylmethionyl-tRNA + 1.555 GTP + 2.334 H2O + 0.081 L-Alanyl-tRNA(Ala) + 0.01 L-Cysteinyl-tRNA(Cys) + 0.038 L-Aspartyl-tRNA(Asp) + 0.049 L-Glutamyl-tRNA(Glu) + 0.03 L-Phenylalanyl-tRNA(Phe) + 0.07 Glycyl-tRNA(Gly) + 0.026 L-Histidyl-tRNA(His) + 0.035 L-Isoleucyl-tRNA(Ile) + 0.022 L-Lysine-tRNA (Lys) + 0.064 L-Leucyl-tRNA(Leu) + 0.021 L-Methionyl-tRNA (Met) + 0.032 L-Asparaginyl-tRNA(Asn) + 0.041 L-Prolyl-tRNA(Pro) + 0.038 L-Glutaminyl-tRNA(Gln) + 0.042 L-Arginyl-tRNA(Arg) + 0.05 L-Seryl-tRNA(Ser) + 0.038 L-Threonyl-tRNA(Thr) + 0.045 L-Valyl-tRNA(Val) + 0.023 L-Tryptophanyl-tRNA(Trp) + 0.022 L-Tyrosyl-tRNA(Tyr) + 0.001 Bis-molybdopterin guanine dinucleotide + 0.777 ATP => 0.022 TRNA(Met) + 0.001 L-Methionine + 0.001 Formate + 1.555 GDP + 2.332 Phosphate + 3.11 H+ + 0.081 TRNA(Ala) + 0.01 TRNA(Cys) + 0.038 TRNA(Asp) + 0.049 TRNA (Glu) + 0.03 TRNA(Phe) + 0.07 TRNA(Gly) + 0.026 TRNA(His) + 0.035 TRNA(Ile) + 0.022 TRNA(Lys) + 0.064 TRNA(Leu) + 0.032 TRNA Asn C10H17O10PR2 + 0.041 TRNA(Pro) + 0.038 TRNA(Gln) + 0.042 TRNA(Arg) + 0.05 TRNA(Ser) + 0.038 TRNA(Thr) + 0.045 TRNA(Val) + 0.023 TRNA(Trp) + 0.022 TRNA(Tyr) + 0.777 capacity pm_translation + 0.777 ADP + 0.0777 capacity pm_folding + macromolecule b3551 (P20099) in the cytosol. production reaction for b3551 (µmol), no gene assigned.
- macromolecule b3551 (P20099) [cytosol] + 32.5354 fwd efficiency METSOXR1_iso1_enzyme [cytosol] => 0.777 compartment density for c [cytosol] + 0.777 compartment density for cell [cell]. METSOXR1_iso1_enzyme concentration (µmol), encoded by bisC.
- macromolecule b3551 (P20099) [cytosol] + 11.3731 fwd efficiency BSORy_enzyme [cytosol] => 0.777 compartment density for c [cytosol] + 0.777 compartment density for cell [cell]. BSORy_enzyme concentration (µmol), encoded by bisC.
- macromolecule b3551 (P20099) [cytosol] + 11.3731 fwd efficiency BSORx_enzyme [cytosol] => 0.777 compartment density for c [cytosol] + 0.777 compartment density for cell [cell]. BSORx_enzyme concentration (µmol), encoded by bisC.